Glutamate metabolism in Pseudomonas putida KT2440
Subsystem of m9-EX_glc_e7.44-controlContext_Model (extrevaro/e-merlin), a genome-scale metabolic model of Pseudomonas putida KT2440. It holds 10 reactions and 9 genes.
The model file names no subsystems; reactions are grouped by the subsystem or pathway that their identifiers have in BiGG, VMH, KEGG or MetaCyc, so a group may be only a fragment of its pathway.

1. Glutamate-5-semialdehyde dehydrogenase, EC 1.2.1.41
   L-Glutamate 5-phosphate + H+ + NADPH -> L-Glutamate 5-semialdehyde + NADP+ + Phosphate  (cytosol)
   Genes: PP_4811

2. Glutamate-5-semialdehyde dehydrogenase, EC 1.2.1.41
   L-Glutamate 5-phosphate + H+ + NADPH <-> L-Glutamate 5-semialdehyde + NADP+ + Phosphate  (cytosol)
   Genes: PP_4811

3. Glutaminase, EC 1.4.1.13, 1.4.7.1, 3.5.1.2
   L-Glutamine + H2O -> L-Glutamate + Ammonium  (periplasm)
   Genes: PP_2453

4. Glutamine synthetase, EC 6.3.1.2
   ATP C10H12N5O13P3 + L-Glutamate + Ammonium -> ADP C10H12N5O10P2 + L-Glutamine + H+ + Phosphate  (cytosol)
   Genes: PP_5046

5. Glutamate synthase (NADPH), EC 1.4.1.13
   2-Oxoglutarate + L-Glutamine + H+ + NADPH -> 2 L-Glutamate + NADP+  (cytosol)
   Genes: PP_5075 and PP_5076

6. Gamma-glutamylcysteine synthetase, EC 6.3.2.2
   ATP C10H12N5O13P3 + L-Cysteine + L-Glutamate -> ADP C10H12N5O10P2 + Gamma-L-Glutamyl-L-cysteine + H+ + Phosphate  (cytosol)
   Genes: PP_0243

7. Glutamate dehydrogenase  NAD, EC 1.4.1.2, 1.4.1.3, 1.4.1.4
   L-Glutamate + H2O + NAD+ <-> 2-Oxoglutarate + H+ + NADH + Ammonium  (cytosol)
   Genes: PP_2080

8. Glutamate dehydrogenase (NADP), EC 1.4.1.13, 1.4.1.3, 1.4.1.4
   L-Glutamate + H2O + NADP+ <-> 2-Oxoglutarate + H+ + NADPH + Ammonium  (cytosol)
   Genes: PP_0675

9. Glutamine synthetase, EC 6.3.1.2
   ATP C10H12N5O13P3 + L-Glutamate + Ammonium -> ADP C10H12N5O10P2 + L-Glutamine + H+ + Phosphate  (cytosol)
   Genes: PP_5046

10. Gamma-glutamylcysteine synthetase, EC 6.3.2.2
   ATP C10H12N5O13P3 + L-Cysteine + L-Glutamate -> ADP C10H12N5O10P2 + Gamma-L-Glutamyl-L-cysteine + H+ + Phosphate  (cytosol)
   Genes: PP_0243 or PP_3253

Genes: PP_4811, PP_5046, PP_0243, PP_2080, PP_0675, PP_2453, PP_5075, PP_5076, PP_3253